Primary bile acid biosynthesis in Lacticaseibacillus paracasei subsp. paracasei
Subsystem of Lactobacillus paracasei subsp. paracasei CNCM I-4648 (Tjmoutinho/Lactobacillus), a genome-scale metabolic model of Lacticaseibacillus paracasei subsp. paracasei. It holds 6 reactions and 2 genes.
The model file names no subsystems; reactions are grouped by the subsystem or pathway that their identifiers have in BiGG, VMH, KEGG or MetaCyc, so a group may be only a fragment of its pathway.

1. chenodeoxycholoyltaurine amidohydrolase, EC 3.5.1.24, 3.5.1.74
   H2O + Taurochenodeoxycholate <-> Taurine + Chenodiol  (cytosol)
   Genes: 1256215_._3_._peg_._2898

2. Taurocholate amidohydrolase, EC 3.5.1.24
   H2O + Taurocholate <-> Taurine + Cholate  (cytosol)
   Genes: 1256215_._3_._peg_._2898

3. Glycocholate amidohydrolase, EC 3.5.1.24
   H2O + Glycocholate <-> Glycine + Cholate  (cytosol)
   Genes: 1256215_._3_._peg_._2898

4. Glycochenodeoxycholate amidohydrolase, EC 3.5.1.24
   H2O + Glycochenodeoxycholate <-> Glycine + Chenodiol  (cytosol)
   Genes: 1256215_._3_._peg_._2898

5. 3alpha,7alpha,12alpha-trihydroxy-5beta-cholanoyl-CoA:propanoyl-CoA C-acyltransferase, EC 2.3.1.176
   Propionyl-CoA + Choloyl-CoA <-> CoA + 3alpha,7alpha,12alpha-Trihydroxy-5beta-24-oxocholestanoyl-CoA  (cytosol)
   Genes: 1256215_._3_._peg_._809

6. Propanoyl-CoA:acetyl-CoA C-acyltransferase, EC 2.3.1.176
   Propionyl-CoA + Chenodeoxycholoyl-CoA <-> CoA + 3alpha,7alpha-Dihydroxy-5beta-24-oxocholestanoyl-CoA  (cytosol)
   Genes: 1256215_._3_._peg_._809